Organism: Homo sapiens

Associated metabolites
PA(20:4(6E,8Z,11Z,13E)-2OH(5S,15S)/18:3(9Z,12Z,15Z)); PA(20:4(6E,8Z,11Z,13E)-2OH(5S,15S)/18:4(6Z,9Z,12Z,15Z)); PA(20:4(6E,8Z,11Z,13E)-2OH(5S,15S)/19:0); PA(20:4(6E,8Z,11Z,13E)-2OH(5S,15S)/19:2(10Z,13Z)); PA(20:4(6E,8Z,11Z,13E)-2OH(5S,15S)/20:0); PA(20:4(6E,8Z,11Z,13E)-2OH(5S,15S)/20:1(11Z)); PA(20:4(6E,8Z,11Z,13E)-2OH(5S,15S)/20:2(11Z,14Z)); PA(20:4(6E,8Z,11Z,13E)-2OH(5S,15S)/20:3(5Z,8Z,11Z)); PA(20:4(6E,8Z,11Z,13E)-2OH(5S,15S)/20:3(8Z,11Z,14Z)); PA(20:4(6E,8Z,11Z,13E)-2OH(5S,15S)/20:4(5Z,8Z,11Z,14Z)); PA(20:4(6E,8Z,11Z,13E)-2OH(5S,15S)/20:4(8Z,11Z,14Z,17Z)); PA(20:4(6E,8Z,11Z,13E)-2OH(5S,15S)/20:5(5Z,8Z,11Z,14Z,17Z)); PA(20:4(6E,8Z,11Z,13E)-2OH(5S,15S)/21:0); PA(20:4(6E,8Z,11Z,13E)-2OH(5S,15S)/22:0); PA(20:4(6E,8Z,11Z,13E)-2OH(5S,15S)/22:1(13Z)); PA(20:4(6E,8Z,11Z,13E)-2OH(5S,15S)/22:2(13Z,16Z)); PA(20:4(6E,8Z,11Z,13E)-2OH(5S,15S)/22:4(7Z,10Z,13Z,16Z)); PA(20:4(6E,8Z,11Z,13E)-2OH(5S,15S)/22:5(4Z,7Z,10Z,13Z,16Z)); PA(20:4(6E,8Z,11Z,13E)-2OH(5S,15S)/22:5(7Z,10Z,13Z,16Z,19Z)); PA(20:4(6E,8Z,11Z,13E)-2OH(5S,15S)/22:6(4Z,7Z,10Z,13Z,16Z,19Z)); PA(20:4(6E,8Z,11Z,13E)-2OH(5S,15S)/24:0); PA(20:4(6E,8Z,11Z,13E)-2OH(5S,15S)/24:1(15Z)); PA(20:4(6E,8Z,11Z,13E)-2OH(5S,15S)/2:0); PA(20:4(6E,8Z,11Z,13E)-2OH(5S,15S)/8:0); PA(20:4(6E,8Z,11Z,13E)-2OH(5S,15S)/a-13:0); PA(20:4(6E,8Z,11Z,13E)-2OH(5S,15S)/a-15:0); PA(20:4(6E,8Z,11Z,13E)-2OH(5S,15S)/a-17:0); PA(20:4(6E,8Z,11Z,13E)-2OH(5S,15S)/a-21:0); PA(20:4(6E,8Z,11Z,13E)-2OH(5S,15S)/a-25:0); PA(20:4(6E,8Z,11Z,13E)-2OH(5S,15S)/i-12:0); PA(20:4(6E,8Z,11Z,13E)-2OH(5S,15S)/i-13:0); PA(20:4(6E,8Z,11Z,13E)-2OH(5S,15S)/i-14:0); PA(20:4(6E,8Z,11Z,13E)-2OH(5S,15S)/i-15:0); PA(20:4(6E,8Z,11Z,13E)-2OH(5S,15S)/i-16:0); PA(20:4(6E,8Z,11Z,13E)-2OH(5S,15S)/i-17:0); PA(20:4(6E,8Z,11Z,13E)-2OH(5S,15S)/i-18:0); PA(20:4(6E,8Z,11Z,13E)-2OH(5S,15S)/i-19:0); PA(20:4(6E,8Z,11Z,13E)-2OH(5S,15S)/i-20:0); PA(20:4(6E,8Z,11Z,13E)-2OH(5S,15S)/i-21:0); PA(20:4(6E,8Z,11Z,13E)-2OH(5S,15S)/i-22:0); PA(20:4(6E,8Z,11Z,13E)-2OH(5S,15S)/i-24:0); PA(20:4(6E,8Z,11Z,13E)-2OH(5S,15S)/P-16:0); PA(20:4(6E,8Z,11Z,14Z)+=O(5)/10:0); PA(20:4(6E,8Z,11Z,14Z)+=O(5)/12:0); PA(20:4(6E,8Z,11Z,14Z)+=O(5)/13:0); PA(20:4(6E,8Z,11Z,14Z)+=O(5)/14:0); PA(20:4(6E,8Z,11Z,14Z)+=O(5)/14:1(9Z)); PA(20:4(6E,8Z,11Z,14Z)+=O(5)/15:0); PA(20:4(6E,8Z,11Z,14Z)+=O(5)/16:0); PA(20:4(6E,8Z,11Z,14Z)+=O(5)/16:1(9Z)); PA(20:4(6E,8Z,11Z,14Z)+=O(5)/17:0); PA(20:4(6E,8Z,11Z,14Z)+=O(5)/18:0); PA(20:4(6E,8Z,11Z,14Z)+=O(5)/18:1(11Z)); PA(20:4(6E,8Z,11Z,14Z)+=O(5)/18:1(9Z)); PA(20:4(6E,8Z,11Z,14Z)+=O(5)/18:2(9Z,11Z)); PA(20:4(6E,8Z,11Z,14Z)+=O(5)/18:2(9Z,12Z)); PA(20:4(6E,8Z,11Z,14Z)+=O(5)/18:3(6Z,9Z,12Z)); PA(20:4(6E,8Z,11Z,14Z)+=O(5)/18:3(9Z,12Z,15Z)); PA(20:4(6E,8Z,11Z,14Z)+=O(5)/18:4(6Z,9Z,12Z,15Z)); PA(20:4(6E,8Z,11Z,14Z)+=O(5)/19:0); PA(20:4(6E,8Z,11Z,14Z)+=O(5)/19:2(10Z,13Z)); PA(20:4(6E,8Z,11Z,14Z)+=O(5)/20:0); PA(20:4(6E,8Z,11Z,14Z)+=O(5)/20:1(11Z)); PA(20:4(6E,8Z,11Z,14Z)+=O(5)/20:2(11Z,14Z)); PA(20:4(6E,8Z,11Z,14Z)+=O(5)/20:3(5Z,8Z,11Z)); PA(20:4(6E,8Z,11Z,14Z)+=O(5)/20:3(8Z,11Z,14Z)); PA(20:4(6E,8Z,11Z,14Z)+=O(5)/20:4(5Z,8Z,11Z,14Z)); PA(20:4(6E,8Z,11Z,14Z)+=O(5)/20:4(8Z,11Z,14Z,17Z)); PA(20:4(6E,8Z,11Z,14Z)+=O(5)/20:5(5Z,8Z,11Z,14Z,17Z)); PA(20:4(6E,8Z,11Z,14Z)+=O(5)/21:0); PA(20:4(6E,8Z,11Z,14Z)+=O(5)/22:0); PA(20:4(6E,8Z,11Z,14Z)+=O(5)/22:1(13Z)); PA(20:4(6E,8Z,11Z,14Z)+=O(5)/22:2(13Z,16Z)); PA(20:4(6E,8Z,11Z,14Z)+=O(5)/22:4(7Z,10Z,13Z,16Z)); PA(20:4(6E,8Z,11Z,14Z)+=O(5)/22:5(4Z,7Z,10Z,13Z,16Z)); PA(20:4(6E,8Z,11Z,14Z)+=O(5)/22:5(7Z,10Z,13Z,16Z,19Z)); PA(20:4(6E,8Z,11Z,14Z)+=O(5)/22:6(4Z,7Z,10Z,13Z,16Z,19Z)); PA(20:4(6E,8Z,11Z,14Z)+=O(5)/24:0); PA(20:4(6E,8Z,11Z,14Z)+=O(5)/24:1(15Z)); PA(20:4(6E,8Z,11Z,14Z)+=O(5)/2:0); PA(20:4(6E,8Z,11Z,14Z)+=O(5)/8:0); PA(20:4(6E,8Z,11Z,14Z)+=O(5)/a-13:0); PA(20:4(6E,8Z,11Z,14Z)+=O(5)/a-15:0); PA(20:4(6E,8Z,11Z,14Z)+=O(5)/a-17:0); PA(20:4(6E,8Z,11Z,14Z)+=O(5)/a-21:0); PA(20:4(6E,8Z,11Z,14Z)+=O(5)/a-25:0); PA(20:4(6E,8Z,11Z,14Z)+=O(5)/i-12:0); PA(20:4(6E,8Z,11Z,14Z)+=O(5)/i-13:0); PA(20:4(6E,8Z,11Z,14Z)+=O(5)/i-14:0); PA(20:4(6E,8Z,11Z,14Z)+=O(5)/i-15:0); PA(20:4(6E,8Z,11Z,14Z)+=O(5)/i-16:0); PA(20:4(6E,8Z,11Z,14Z)+=O(5)/i-17:0); PA(20:4(6E,8Z,11Z,14Z)+=O(5)/i-18:0); PA(20:4(6E,8Z,11Z,14Z)+=O(5)/i-19:0); PA(20:4(6E,8Z,11Z,14Z)+=O(5)/i-20:0); PA(20:4(6E,8Z,11Z,14Z)+=O(5)/i-21:0); PA(20:4(6E,8Z,11Z,14Z)+=O(5)/i-22:0); PA(20:4(6E,8Z,11Z,14Z)+=O(5)/i-24:0); PA(20:4(6E,8Z,11Z,14Z)+=O(5)/P-16:0); PA(20:4(6E,8Z,11Z,14Z)-OH(5S)/10:0); PA(20:4(6E,8Z,11Z,14Z)-OH(5S)/12:0); PA(20:4(6E,8Z,11Z,14Z)-OH(5S)/13:0); PA(20:4(6E,8Z,11Z,14Z)-OH(5S)/14:0); PA(20:4(6E,8Z,11Z,14Z)-OH(5S)/14:1(9Z)); PA(20:4(6E,8Z,11Z,14Z)-OH(5S)/15:0); PA(20:4(6E,8Z,11Z,14Z)-OH(5S)/16:0); PA(20:4(6E,8Z,11Z,14Z)-OH(5S)/16:1(9Z)); PA(20:4(6E,8Z,11Z,14Z)-OH(5S)/17:0); PA(20:4(6E,8Z,11Z,14Z)-OH(5S)/18:0); PA(20:4(6E,8Z,11Z,14Z)-OH(5S)/18:1(11Z)); PA(20:4(6E,8Z,11Z,14Z)-OH(5S)/18:1(9Z)); PA(20:4(6E,8Z,11Z,14Z)-OH(5S)/18:2(9Z,11Z)); PA(20:4(6E,8Z,11Z,14Z)-OH(5S)/18:2(9Z,12Z)); PA(20:4(6E,8Z,11Z,14Z)-OH(5S)/18:3(6Z,9Z,12Z)); PA(20:4(6E,8Z,11Z,14Z)-OH(5S)/18:3(9Z,12Z,15Z)); PA(20:4(6E,8Z,11Z,14Z)-OH(5S)/18:4(6Z,9Z,12Z,15Z)); PA(20:4(6E,8Z,11Z,14Z)-OH(5S)/19:0); PA(20:4(6E,8Z,11Z,14Z)-OH(5S)/19:2(10Z,13Z)); PA(20:4(6E,8Z,11Z,14Z)-OH(5S)/20:0); PA(20:4(6E,8Z,11Z,14Z)-OH(5S)/20:1(11Z)); PA(20:4(6E,8Z,11Z,14Z)-OH(5S)/20:2(11Z,14Z)); PA(20:4(6E,8Z,11Z,14Z)-OH(5S)/20:3(5Z,8Z,11Z)); PA(20:4(6E,8Z,11Z,14Z)-OH(5S)/20:3(8Z,11Z,14Z)); PA(20:4(6E,8Z,11Z,14Z)-OH(5S)/20:4(5Z,8Z,11Z,14Z)); PA(20:4(6E,8Z,11Z,14Z)-OH(5S)/20:4(8Z,11Z,14Z,17Z)); PA(20:4(6E,8Z,11Z,14Z)-OH(5S)/20:5(5Z,8Z,11Z,14Z,17Z)); PA(20:4(6E,8Z,11Z,14Z)-OH(5S)/21:0); PA(20:4(6E,8Z,11Z,14Z)-OH(5S)/22:0); PA(20:4(6E,8Z,11Z,14Z)-OH(5S)/22:1(13Z)); PA(20:4(6E,8Z,11Z,14Z)-OH(5S)/22:2(13Z,16Z)); PA(20:4(6E,8Z,11Z,14Z)-OH(5S)/22:4(7Z,10Z,13Z,16Z)); PA(20:4(6E,8Z,11Z,14Z)-OH(5S)/22:5(4Z,7Z,10Z,13Z,16Z)); PA(20:4(6E,8Z,11Z,14Z)-OH(5S)/22:5(7Z,10Z,13Z,16Z,19Z)); PA(20:4(6E,8Z,11Z,14Z)-OH(5S)/22:6(4Z,7Z,10Z,13Z,16Z,19Z)); PA(20:4(6E,8Z,11Z,14Z)-OH(5S)/24:0); PA(20:4(6E,8Z,11Z,14Z)-OH(5S)/24:1(15Z)); PA(20:4(6E,8Z,11Z,14Z)-OH(5S)/2:0); PA(20:4(6E,8Z,11Z,14Z)-OH(5S)/8:0); PA(20:4(6E,8Z,11Z,14Z)-OH(5S)/a-13:0); PA(20:4(6E,8Z,11Z,14Z)-OH(5S)/a-15:0); PA(20:4(6E,8Z,11Z,14Z)-OH(5S)/a-17:0); PA(20:4(6E,8Z,11Z,14Z)-OH(5S)/a-21:0); PA(20:4(6E,8Z,11Z,14Z)-OH(5S)/a-25:0); PA(20:4(6E,8Z,11Z,14Z)-OH(5S)/i-12:0); PA(20:4(6E,8Z,11Z,14Z)-OH(5S)/i-13:0); PA(20:4(6E,8Z,11Z,14Z)-OH(5S)/i-14:0); PA(20:4(6E,8Z,11Z,14Z)-OH(5S)/i-15:0); PA(20:4(6E,8Z,11Z,14Z)-OH(5S)/i-16:0); PA(20:4(6E,8Z,11Z,14Z)-OH(5S)/i-17:0); PA(20:4(6E,8Z,11Z,14Z)-OH(5S)/i-18:0); PA(20:4(6E,8Z,11Z,14Z)-OH(5S)/i-19:0); PA(20:4(6E,8Z,11Z,14Z)-OH(5S)/i-20:0); PA(20:4(6E,8Z,11Z,14Z)-OH(5S)/i-21:0); PA(20:4(6E,8Z,11Z,14Z)-OH(5S)/i-22:0); PA(20:4(6E,8Z,11Z,14Z)-OH(5S)/i-24:0); PA(20:4(6E,8Z,11Z,14Z)-OH(5S)/P-16:0); PA(20:4(6Z,8E,10E,14Z)-2OH(5S,12R)/10:0); PA(20:4(6Z,8E,10E,14Z)-2OH(5S,12R)/12:0); PA(20:4(6Z,8E,10E,14Z)-2OH(5S,12R)/13:0); PA(20:4(6Z,8E,10E,14Z)-2OH(5S,12R)/14:0); PA(20:4(6Z,8E,10E,14Z)-2OH(5S,12R)/14:1(9Z)); PA(20:4(6Z,8E,10E,14Z)-2OH(5S,12R)/15:0); PA(20:4(6Z,8E,10E,14Z)-2OH(5S,12R)/16:0); PA(20:4(6Z,8E,10E,14Z)-2OH(5S,12R)/16:1(9Z)); PA(20:4(6Z,8E,10E,14Z)-2OH(5S,12R)/17:0); PA(20:4(6Z,8E,10E,14Z)-2OH(5S,12R)/18:0); PA(20:4(6Z,8E,10E,14Z)-2OH(5S,12R)/18:1(11Z)); PA(20:4(6Z,8E,10E,14Z)-2OH(5S,12R)/18:1(9Z)); PA(20:4(6Z,8E,10E,14Z)-2OH(5S,12R)/18:2(9Z,11Z)); PA(20:4(6Z,8E,10E,14Z)-2OH(5S,12R)/18:2(9Z,12Z)); PA(20:4(6Z,8E,10E,14Z)-2OH(5S,12R)/18:3(6Z,9Z,12Z)); PA(20:4(6Z,8E,10E,14Z)-2OH(5S,12R)/18:3(9Z,12Z,15Z)); PA(20:4(6Z,8E,10E,14Z)-2OH(5S,12R)/18:4(6Z,9Z,12Z,15Z)); PA(20:4(6Z,8E,10E,14Z)-2OH(5S,12R)/19:0); PA(20:4(6Z,8E,10E,14Z)-2OH(5S,12R)/19:2(10Z,13Z)); PA(20:4(6Z,8E,10E,14Z)-2OH(5S,12R)/20:0); PA(20:4(6Z,8E,10E,14Z)-2OH(5S,12R)/20:1(11Z)); PA(20:4(6Z,8E,10E,14Z)-2OH(5S,12R)/20:2(11Z,14Z)); PA(20:4(6Z,8E,10E,14Z)-2OH(5S,12R)/20:3(5Z,8Z,11Z)); PA(20:4(6Z,8E,10E,14Z)-2OH(5S,12R)/20:3(8Z,11Z,14Z)); PA(20:4(6Z,8E,10E,14Z)-2OH(5S,12R)/20:4(5Z,8Z,11Z,14Z)); PA(20:4(6Z,8E,10E,14Z)-2OH(5S,12R)/20:4(8Z,11Z,14Z,17Z)); PA(20:4(6Z,8E,10E,14Z)-2OH(5S,12R)/20:5(5Z,8Z,11Z,14Z,17Z)); PA(20:4(6Z,8E,10E,14Z)-2OH(5S,12R)/21:0); PA(20:4(6Z,8E,10E,14Z)-2OH(5S,12R)/22:0); PA(20:4(6Z,8E,10E,14Z)-2OH(5S,12R)/22:1(13Z)); PA(20:4(6Z,8E,10E,14Z)-2OH(5S,12R)/22:2(13Z,16Z)); PA(20:4(6Z,8E,10E,14Z)-2OH(5S,12R)/22:4(7Z,10Z,13Z,16Z)); PA(20:4(6Z,8E,10E,14Z)-2OH(5S,12R)/22:5(4Z,7Z,10Z,13Z,16Z)); PA(20:4(6Z,8E,10E,14Z)-2OH(5S,12R)/22:5(7Z,10Z,13Z,16Z,19Z)); PA(20:4(6Z,8E,10E,14Z)-2OH(5S,12R)/22:6(4Z,7Z,10Z,13Z,16Z,19Z)); PA(20:4(6Z,8E,10E,14Z)-2OH(5S,12R)/24:0); PA(20:4(6Z,8E,10E,14Z)-2OH(5S,12R)/24:1(15Z)); PA(20:4(6Z,8E,10E,14Z)-2OH(5S,12R)/2:0); PA(20:4(6Z,8E,10E,14Z)-2OH(5S,12R)/8:0); PA(20:4(6Z,8E,10E,14Z)-2OH(5S,12R)/a-13:0); PA(20:4(6Z,8E,10E,14Z)-2OH(5S,12R)/a-15:0); PA(20:4(6Z,8E,10E,14Z)-2OH(5S,12R)/a-17:0); PA(20:4(6Z,8E,10E,14Z)-2OH(5S,12R)/a-21:0); PA(20:4(6Z,8E,10E,14Z)-2OH(5S,12R)/a-25:0); PA(20:4(6Z,8E,10E,14Z)-2OH(5S,12R)/i-12:0); PA(20:4(6Z,8E,10E,14Z)-2OH(5S,12R)/i-13:0); PA(20:4(6Z,8E,10E,14Z)-2OH(5S,12R)/i-14:0); PA(20:4(6Z,8E,10E,14Z)-2OH(5S,12R)/i-15:0); PA(20:4(6Z,8E,10E,14Z)-2OH(5S,12R)/i-16:0); PA(20:4(6Z,8E,10E,14Z)-2OH(5S,12R)/i-17:0); PA(20:4(6Z,8E,10E,14Z)-2OH(5S,12R)/i-18:0); PA(20:4(6Z,8E,10E,14Z)-2OH(5S,12R)/i-19:0); PA(20:4(6Z,8E,10E,14Z)-2OH(5S,12R)/i-20:0); PA(20:4(6Z,8E,10E,14Z)-2OH(5S,12R)/i-21:0); PA(20:4(6Z,8E,10E,14Z)-2OH(5S,12R)/i-22:0); PA(20:4(6Z,8E,10E,14Z)-2OH(5S,12R)/i-24:0); PA(20:4(6Z,8E,10E,14Z)-2OH(5S,12R)/P-16:0); PA(20:4(7E,9E,11Z,13E)-3OH(5S,6R,15S)/10:0); PA(20:4(7E,9E,11Z,13E)-3OH(5S,6R,15S)/12:0); PA(20:4(7E,9E,11Z,13E)-3OH(5S,6R,15S)/13:0); PA(20:4(7E,9E,11Z,13E)-3OH(5S,6R,15S)/14:0); PA(20:4(7E,9E,11Z,13E)-3OH(5S,6R,15S)/14:1(9Z)); PA(20:4(7E,9E,11Z,13E)-3OH(5S,6R,15S)/15:0); PA(20:4(7E,9E,11Z,13E)-3OH(5S,6R,15S)/16:0); PA(20:4(7E,9E,11Z,13E)-3OH(5S,6R,15S)/16:1(9Z)); PA(20:4(7E,9E,11Z,13E)-3OH(5S,6R,15S)/17:0); PA(20:4(7E,9E,11Z,13E)-3OH(5S,6R,15S)/18:0); PA(20:4(7E,9E,11Z,13E)-3OH(5S,6R,15S)/18:1(11Z)); PA(20:4(7E,9E,11Z,13E)-3OH(5S,6R,15S)/18:1(9Z)); PA(20:4(7E,9E,11Z,13E)-3OH(5S,6R,15S)/18:2(9Z,11Z)); PA(20:4(7E,9E,11Z,13E)-3OH(5S,6R,15S)/18:2(9Z,12Z)); PA(20:4(7E,9E,11Z,13E)-3OH(5S,6R,15S)/18:3(6Z,9Z,12Z)); PA(20:4(7E,9E,11Z,13E)-3OH(5S,6R,15S)/18:3(9Z,12Z,15Z)); PA(20:4(7E,9E,11Z,13E)-3OH(5S,6R,15S)/18:4(6Z,9Z,12Z,15Z)); PA(20:4(7E,9E,11Z,13E)-3OH(5S,6R,15S)/19:0); PA(20:4(7E,9E,11Z,13E)-3OH(5S,6R,15S)/19:2(10Z,13Z)); PA(20:4(7E,9E,11Z,13E)-3OH(5S,6R,15S)/20:0); PA(20:4(7E,9E,11Z,13E)-3OH(5S,6R,15S)/20:1(11Z)); PA(20:4(7E,9E,11Z,13E)-3OH(5S,6R,15S)/20:2(11Z,14Z)); PA(20:4(7E,9E,11Z,13E)-3OH(5S,6R,15S)/20:3(5Z,8Z,11Z)); PA(20:4(7E,9E,11Z,13E)-3OH(5S,6R,15S)/20:3(8Z,11Z,14Z)); PA(20:4(7E,9E,11Z,13E)-3OH(5S,6R,15S)/20:4(5Z,8Z,11Z,14Z)); PA(20:4(7E,9E,11Z,13E)-3OH(5S,6R,15S)/20:4(8Z,11Z,14Z,17Z)); PA(20:4(7E,9E,11Z,13E)-3OH(5S,6R,15S)/20:5(5Z,8Z,11Z,14Z,17Z)); PA(20:4(7E,9E,11Z,13E)-3OH(5S,6R,15S)/21:0); PA(20:4(7E,9E,11Z,13E)-3OH(5S,6R,15S)/22:0); PA(20:4(7E,9E,11Z,13E)-3OH(5S,6R,15S)/22:1(13Z)); PA(20:4(7E,9E,11Z,13E)-3OH(5S,6R,15S)/22:2(13Z,16Z)); PA(20:4(7E,9E,11Z,13E)-3OH(5S,6R,15S)/22:4(7Z,10Z,13Z,16Z)); PA(20:4(7E,9E,11Z,13E)-3OH(5S,6R,15S)/22:5(4Z,7Z,10Z,13Z,16Z)); PA(20:4(7E,9E,11Z,13E)-3OH(5S,6R,15S)/22:5(7Z,10Z,13Z,16Z,19Z)); PA(20:4(7E,9E,11Z,13E)-3OH(5S,6R,15S)/22:6(4Z,7Z,10Z,13Z,16Z,19Z)); PA(20:4(7E,9E,11Z,13E)-3OH(5S,6R,15S)/24:0); PA(20:4(7E,9E,11Z,13E)-3OH(5S,6R,15S)/24:1(15Z)); PA(20:4(7E,9E,11Z,13E)-3OH(5S,6R,15S)/2:0); PA(20:4(7E,9E,11Z,13E)-3OH(5S,6R,15S)/8:0); PA(20:4(7E,9E,11Z,13E)-3OH(5S,6R,15S)/a-13:0); PA(20:4(7E,9E,11Z,13E)-3OH(5S,6R,15S)/a-15:0); PA(20:4(7E,9E,11Z,13E)-3OH(5S,6R,15S)/a-17:0); PA(20:4(7E,9E,11Z,13E)-3OH(5S,6R,15S)/a-21:0); PA(20:4(7E,9E,11Z,13E)-3OH(5S,6R,15S)/a-25:0); PA(20:4(7E,9E,11Z,13E)-3OH(5S,6R,15S)/i-12:0); PA(20:4(7E,9E,11Z,13E)-3OH(5S,6R,15S)/i-13:0); PA(20:4(7E,9E,11Z,13E)-3OH(5S,6R,15S)/i-14:0); PA(20:4(7E,9E,11Z,13E)-3OH(5S,6R,15S)/i-15:0); PA(20:4(7E,9E,11Z,13E)-3OH(5S,6R,15S)/i-16:0); PA(20:4(7E,9E,11Z,13E)-3OH(5S,6R,15S)/i-17:0); PA(20:4(7E,9E,11Z,13E)-3OH(5S,6R,15S)/i-18:0); PA(20:4(7E,9E,11Z,13E)-3OH(5S,6R,15S)/i-19:0); PA(20:4(7E,9E,11Z,13E)-3OH(5S,6R,15S)/i-20:0); PA(20:4(7E,9E,11Z,13E)-3OH(5S,6R,15S)/i-21:0); PA(20:4(7E,9E,11Z,13E)-3OH(5S,6R,15S)/i-22:0); PA(20:4(7E,9E,11Z,13E)-3OH(5S,6R,15S)/i-24:0); PA(20:4(7E,9E,11Z,13E)-3OH(5S,6R,15S)/P-16:0); PA(20:4(8Z,11Z,14Z,17Z)-2OH(5S,6R)/10:0); PA(20:4(8Z,11Z,14Z,17Z)-2OH(5S,6R)/12:0); PA(20:4(8Z,11Z,14Z,17Z)-2OH(5S,6R)/13:0); PA(20:4(8Z,11Z,14Z,17Z)-2OH(5S,6R)/14:0); PA(20:4(8Z,11Z,14Z,17Z)-2OH(5S,6R)/14:1(9Z)); PA(20:4(8Z,11Z,14Z,17Z)-2OH(5S,6R)/15:0); PA(20:4(8Z,11Z,14Z,17Z)-2OH(5S,6R)/16:0); PA(20:4(8Z,11Z,14Z,17Z)-2OH(5S,6R)/16:1(9Z)); PA(20:4(8Z,11Z,14Z,17Z)-2OH(5S,6R)/17:0); PA(20:4(8Z,11Z,14Z,17Z)-2OH(5S,6R)/18:0); PA(20:4(8Z,11Z,14Z,17Z)-2OH(5S,6R)/18:1(11Z)); PA(20:4(8Z,11Z,14Z,17Z)-2OH(5S,6R)/18:1(9Z)); PA(20:4(8Z,11Z,14Z,17Z)-2OH(5S,6R)/18:2(9Z,11Z)); PA(20:4(8Z,11Z,14Z,17Z)-2OH(5S,6R)/18:2(9Z,12Z)); PA(20:4(8Z,11Z,14Z,17Z)-2OH(5S,6R)/18:3(6Z,9Z,12Z)); PA(20:4(8Z,11Z,14Z,17Z)-2OH(5S,6R)/18:3(9Z,12Z,15Z)); PA(20:4(8Z,11Z,14Z,17Z)-2OH(5S,6R)/18:4(6Z,9Z,12Z,15Z)); PA(20:4(8Z,11Z,14Z,17Z)-2OH(5S,6R)/19:0); PA(20:4(8Z,11Z,14Z,17Z)-2OH(5S,6R)/19:2(10Z,13Z)); PA(20:4(8Z,11Z,14Z,17Z)-2OH(5S,6R)/20:0); PA(20:4(8Z,11Z,14Z,17Z)-2OH(5S,6R)/20:1(11Z)); PA(20:4(8Z,11Z,14Z,17Z)-2OH(5S,6R)/20:2(11Z,14Z)); PA(20:4(8Z,11Z,14Z,17Z)-2OH(5S,6R)/20:3(5Z,8Z,11Z)); PA(20:4(8Z,11Z,14Z,17Z)-2OH(5S,6R)/20:3(8Z,11Z,14Z)); PA(20:4(8Z,11Z,14Z,17Z)-2OH(5S,6R)/20:4(5Z,8Z,11Z,14Z)); PA(20:4(8Z,11Z,14Z,17Z)-2OH(5S,6R)/20:4(8Z,11Z,14Z,17Z)); PA(20:4(8Z,11Z,14Z,17Z)-2OH(5S,6R)/20:5(5Z,8Z,11Z,14Z,17Z)); PA(20:4(8Z,11Z,14Z,17Z)-2OH(5S,6R)/21:0); PA(20:4(8Z,11Z,14Z,17Z)-2OH(5S,6R)/22:0); PA(20:4(8Z,11Z,14Z,17Z)-2OH(5S,6R)/22:1(13Z)); PA(20:4(8Z,11Z,14Z,17Z)-2OH(5S,6R)/22:2(13Z,16Z)); PA(20:4(8Z,11Z,14Z,17Z)-2OH(5S,6R)/22:4(7Z,10Z,13Z,16Z)); PA(20:4(8Z,11Z,14Z,17Z)-2OH(5S,6R)/22:5(4Z,7Z,10Z,13Z,16Z)); PA(20:4(8Z,11Z,14Z,17Z)-2OH(5S,6R)/22:5(7Z,10Z,13Z,16Z,19Z)); PA(20:4(8Z,11Z,14Z,17Z)-2OH(5S,6R)/22:6(4Z,7Z,10Z,13Z,16Z,19Z)); PA(20:4(8Z,11Z,14Z,17Z)-2OH(5S,6R)/24:0); PA(20:4(8Z,11Z,14Z,17Z)-2OH(5S,6R)/24:1(15Z)); PA(20:4(8Z,11Z,14Z,17Z)-2OH(5S,6R)/2:0); PA(20:4(8Z,11Z,14Z,17Z)-2OH(5S,6R)/8:0); PA(20:4(8Z,11Z,14Z,17Z)-2OH(5S,6R)/a-13:0); PA(20:4(8Z,11Z,14Z,17Z)-2OH(5S,6R)/a-15:0); PA(20:4(8Z,11Z,14Z,17Z)-2OH(5S,6R)/a-17:0); PA(20:4(8Z,11Z,14Z,17Z)-2OH(5S,6R)/a-21:0); PA(20:4(8Z,11Z,14Z,17Z)-2OH(5S,6R)/a-25:0); PA(20:4(8Z,11Z,14Z,17Z)-2OH(5S,6R)/i-12:0); PA(20:4(8Z,11Z,14Z,17Z)-2OH(5S,6R)/i-13:0); PA(20:4(8Z,11Z,14Z,17Z)-2OH(5S,6R)/i-14:0); PA(20:4(8Z,11Z,14Z,17Z)-2OH(5S,6R)/i-15:0); PA(20:4(8Z,11Z,14Z,17Z)-2OH(5S,6R)/i-16:0); PA(20:4(8Z,11Z,14Z,17Z)-2OH(5S,6R)/i-17:0); PA(20:4(8Z,11Z,14Z,17Z)-2OH(5S,6R)/i-18:0); PA(20:4(8Z,11Z,14Z,17Z)-2OH(5S,6R)/i-19:0); PA(20:4(8Z,11Z,14Z,17Z)-2OH(5S,6R)/i-20:0); PA(20:4(8Z,11Z,14Z,17Z)-2OH(5S,6R)/i-21:0); PA(20:4(8Z,11Z,14Z,17Z)-2OH(5S,6R)/i-22:0); PA(20:4(8Z,11Z,14Z,17Z)-2OH(5S,6R)/i-24:0); PA(20:4(8Z,11Z,14Z,17Z)-2OH(5S,6R)/P-16:0); PA(20:4(8Z,11Z,14Z,17Z)/14:0); PA(20:4(8Z,11Z,14Z,17Z)/14:1(9Z)); PA(20:4(8Z,11Z,14Z,17Z)/15:0); PA(20:4(8Z,11Z,14Z,17Z)/16:0); PA(20:4(8Z,11Z,14Z,17Z)/16:1(9Z)); PA(20:4(8Z,11Z,14Z,17Z)/18:0); PA(20:4(8Z,11Z,14Z,17Z)/18:1(11Z)); PA(20:4(8Z,11Z,14Z,17Z)/18:1(12Z)-2OH(9,10)); PA(20:4(8Z,11Z,14Z,17Z)/18:1(12Z)-O(9S,10R)); PA(20:4(8Z,11Z,14Z,17Z)/18:1(9Z)); PA(20:4(8Z,11Z,14Z,17Z)/18:1(9Z)-O(12,13)); PA(20:4(8Z,11Z,14Z,17Z)/18:2(10E,12Z)+=O(9)); PA(20:4(8Z,11Z,14Z,17Z)/18:2(9Z,11E)+=O(13)); PA(20:4(8Z,11Z,14Z,17Z)/18:2(9Z,12Z)); PA(20:4(8Z,11Z,14Z,17Z)/18:3(10,12,15)-OH(9)); PA(20:4(8Z,11Z,14Z,17Z)/18:3(6Z,9Z,12Z)); PA(20:4(8Z,11Z,14Z,17Z)/18:3(9,11,15)-OH(13)); PA(20:4(8Z,11Z,14Z,17Z)/18:3(9Z,12Z,15Z)); PA(20:4(8Z,11Z,14Z,17Z)/18:4(6Z,9Z,12Z,15Z)); PA(20:4(8Z,11Z,14Z,17Z)/20:0); PA(20:4(8Z,11Z,14Z,17Z)/20:1(11Z)); PA(20:4(8Z,11Z,14Z,17Z)/20:2(11Z,14Z)); PA(20:4(8Z,11Z,14Z,17Z)/20:3(5Z,11Z,14Z)-O(8,9)); PA(20:4(8Z,11Z,14Z,17Z)/20:3(5Z,8Z,11Z)); PA(20:4(8Z,11Z,14Z,17Z)/20:3(5Z,8Z,11Z)-O(14R,15S)); PA(20:4(8Z,11Z,14Z,17Z)/20:3(5Z,8Z,14Z)-O(11S,12R)); PA(20:4(8Z,11Z,14Z,17Z)/20:3(6,8,11)-OH(5)); PA(20:4(8Z,11Z,14Z,17Z)/20:3(8Z,11Z,14Z)); PA(20:4(8Z,11Z,14Z,17Z)/20:3(8Z,11Z,14Z)-2OH(5,6)); PA(20:4(8Z,11Z,14Z,17Z)/20:3(8Z,11Z,14Z)-O(5,6)); PA(20:4(8Z,11Z,14Z,17Z)/20:4(5E,8Z,12Z,14Z)-OH(11R)); PA(20:4(8Z,11Z,14Z,17Z)/20:4(5Z,7E,11Z,14Z)-OH(9)); PA(20:4(8Z,11Z,14Z,17Z)/20:4(5Z,8Z,10E,14Z)-OH(12S)); PA(20:4(8Z,11Z,14Z,17Z)/20:4(5Z,8Z,11Z,13E)+=O(15)); PA(20:4(8Z,11Z,14Z,17Z)/20:4(5Z,8Z,11Z,13E)-OH(15S)); PA(20:4(8Z,11Z,14Z,17Z)/20:4(5Z,8Z,11Z,14Z)); PA(20:4(8Z,11Z,14Z,17Z)/20:4(5Z,8Z,11Z,14Z)-OH(16R)); PA(20:4(8Z,11Z,14Z,17Z)/20:4(5Z,8Z,11Z,14Z)-OH(17)); PA(20:4(8Z,11Z,14Z,17Z)/20:4(5Z,8Z,11Z,14Z)-OH(18R)); PA(20:4(8Z,11Z,14Z,17Z)/20:4(5Z,8Z,11Z,14Z)-OH(19S)); PA(20:4(8Z,11Z,14Z,17Z)/20:4(5Z,8Z,11Z,14Z)-OH(20)); PA(20:4(8Z,11Z,14Z,17Z)/20:4(6E,8Z,11Z,13E)-2OH(5S,15S)); PA(20:4(8Z,11Z,14Z,17Z)/20:4(6E,8Z,11Z,14Z)+=O(5)); PA(20:4(8Z,11Z,14Z,17Z)/20:4(6E,8Z,11Z,14Z)-OH(5S)); PA(20:4(8Z,11Z,14Z,17Z)/20:4(6Z,8E,10E,14Z)-2OH(5S,12R)); PA(20:4(8Z,11Z,14Z,17Z)/20:4(7E,9E,11Z,13E)-3OH(5S,6R,15S)); PA(20:4(8Z,11Z,14Z,17Z)/20:4(8Z,11Z,14Z,17Z)); PA(20:4(8Z,11Z,14Z,17Z)/20:4(8Z,11Z,14Z,17Z)-2OH(5S,6R)); PA(20:4(8Z,11Z,14Z,17Z)/20:5(5Z,8Z,10E,14Z,17Z)-OH(12)); PA(20:4(8Z,11Z,14Z,17Z)/20:5(5Z,8Z,11Z,14Z,16E)-OH(18)); PA(20:4(8Z,11Z,14Z,17Z)/20:5(5Z,8Z,11Z,14Z,16E)-OH(18R)); PA(20:4(8Z,11Z,14Z,17Z)/20:5(5Z,8Z,11Z,14Z,17Z)); PA(20:4(8Z,11Z,14Z,17Z)/20:5(6E,8Z,11Z,14Z,17Z)-OH(5)); PA(20:4(8Z,11Z,14Z,17Z)/20:5(7Z,9Z,11E,13E,17Z)-3OH(5,6,15)); PA(20:4(8Z,11Z,14Z,17Z)/22:0); PA(20:4(8Z,11Z,14Z,17Z)/22:1(13Z)); PA(20:4(8Z,11Z,14Z,17Z)/22:2(13Z,16Z)); PA(20:4(8Z,11Z,14Z,17Z)/22:4(7Z,10Z,13Z,16Z)); PA(20:4(8Z,11Z,14Z,17Z)/22:5(4Z,7Z,10Z,13Z,16Z)); PA(20:4(8Z,11Z,14Z,17Z)/22:5(4Z,7Z,10Z,13Z,19Z)-O(16,17)); PA(20:4(8Z,11Z,14Z,17Z)/22:5(7Z,10Z,13Z,16Z,19Z)); PA(20:4(8Z,11Z,14Z,17Z)/22:6(4Z,7Z,10Z,12E,16Z,19Z)-OH(14)); PA(20:4(8Z,11Z,14Z,17Z)/22:6(4Z,7Z,10Z,13E,15E,19Z)-OH(17)); PA(20:4(8Z,11Z,14Z,17Z)/22:6(4Z,7Z,10Z,13Z,16Z,19Z)); PA(20:4(8Z,11Z,14Z,17Z)/22:6(4Z,7Z,11E,13Z,15E,19Z)-2OH(10S,17)); PA(20:4(8Z,11Z,14Z,17Z)/22:6(4Z,8Z,10Z,13Z,16Z,19Z)-OH(7)); PA(20:4(8Z,11Z,14Z,17Z)/22:6(5Z,7Z,10Z,13Z,16Z,19Z)-OH(4)); PA(20:4(8Z,11Z,14Z,17Z)/22:6(5Z,8E,10Z,13Z,15E,19Z)-2OH(7S, 17S)); PA(20:4(8Z,11Z,14Z,17Z)/24:0); PA(20:4(8Z,11Z,14Z,17Z)/24:1(15Z)); PA(20:4(8Z,11Z,14Z,17Z)/5-iso PGF2VI); PA(20:4(8Z,11Z,14Z,17Z)/6 keto-PGF1alpha); PA(20:4(8Z,11Z,14Z,17Z)/LTE4); PA(20:4(8Z,11Z,14Z,17Z)/PGD1); PA(20:4(8Z,11Z,14Z,17Z)/PGD2); PA(20:4(8Z,11Z,14Z,17Z)/PGE1); PA(20:4(8Z,11Z,14Z,17Z)/PGE2); PA(20:4(8Z,11Z,14Z,17Z)/PGF1alpha); PA(20:4(8Z,11Z,14Z,17Z)/PGF2alpha); PA(20:4(8Z,11Z,14Z,17Z)/PGJ2); PA(20:4(8Z,11Z,14Z,17Z)/TXB2); PA(20:5(5Z,8Z,10E,14Z,17Z)-OH(12)/10:0); PA(20:5(5Z,8Z,10E,14Z,17Z)-OH(12)/12:0); PA(20:5(5Z,8Z,10E,14Z,17Z)-OH(12)/13:0); PA(20:5(5Z,8Z,10E,14Z,17Z)-OH(12)/14:0); PA(20:5(5Z,8Z,10E,14Z,17Z)-OH(12)/14:1(9Z)); PA(20:5(5Z,8Z,10E,14Z,17Z)-OH(12)/15:0); PA(20:5(5Z,8Z,10E,14Z,17Z)-OH(12)/16:0); PA(20:5(5Z,8Z,10E,14Z,17Z)-OH(12)/16:1(9Z)); PA(20:5(5Z,8Z,10E,14Z,17Z)-OH(12)/17:0); PA(20:5(5Z,8Z,10E,14Z,17Z)-OH(12)/18:0); PA(20:5(5Z,8Z,10E,14Z,17Z)-OH(12)/18:1(11Z)); PA(20:5(5Z,8Z,10E,14Z,17Z)-OH(12)/18:1(9Z)); PA(20:5(5Z,8Z,10E,14Z,17Z)-OH(12)/18:2(9Z,11Z)); PA(20:5(5Z,8Z,10E,14Z,17Z)-OH(12)/18:2(9Z,12Z)); PA(20:5(5Z,8Z,10E,14Z,17Z)-OH(12)/18:3(6Z,9Z,12Z)); PA(20:5(5Z,8Z,10E,14Z,17Z)-OH(12)/18:3(9Z,12Z,15Z)); PA(20:5(5Z,8Z,10E,14Z,17Z)-OH(12)/18:4(6Z,9Z,12Z,15Z)); PA(20:5(5Z,8Z,10E,14Z,17Z)-OH(12)/19:0); PA(20:5(5Z,8Z,10E,14Z,17Z)-OH(12)/19:2(10Z,13Z)); PA(20:5(5Z,8Z,10E,14Z,17Z)-OH(12)/20:0); PA(20:5(5Z,8Z,10E,14Z,17Z)-OH(12)/20:1(11Z)); PA(20:5(5Z,8Z,10E,14Z,17Z)-OH(12)/20:2(11Z,14Z)); PA(20:5(5Z,8Z,10E,14Z,17Z)-OH(12)/20:3(5Z,8Z,11Z)); PA(20:5(5Z,8Z,10E,14Z,17Z)-OH(12)/20:3(8Z,11Z,14Z)); PA(20:5(5Z,8Z,10E,14Z,17Z)-OH(12)/20:4(5Z,8Z,11Z,14Z)); PA(20:5(5Z,8Z,10E,14Z,17Z)-OH(12)/20:4(8Z,11Z,14Z,17Z)); PA(20:5(5Z,8Z,10E,14Z,17Z)-OH(12)/20:5(5Z,8Z,11Z,14Z,17Z)); PA(20:5(5Z,8Z,10E,14Z,17Z)-OH(12)/21:0); PA(20:5(5Z,8Z,10E,14Z,17Z)-OH(12)/22:0); PA(20:5(5Z,8Z,10E,14Z,17Z)-OH(12)/22:1(13Z)); PA(20:5(5Z,8Z,10E,14Z,17Z)-OH(12)/22:2(13Z,16Z)); PA(20:5(5Z,8Z,10E,14Z,17Z)-OH(12)/22:4(7Z,10Z,13Z,16Z)); PA(20:5(5Z,8Z,10E,14Z,17Z)-OH(12)/22:5(4Z,7Z,10Z,13Z,16Z)); PA(20:5(5Z,8Z,10E,14Z,17Z)-OH(12)/22:5(7Z,10Z,13Z,16Z,19Z)); PA(20:5(5Z,8Z,10E,14Z,17Z)-OH(12)/22:6(4Z,7Z,10Z,13Z,16Z,19Z)); PA(20:5(5Z,8Z,10E,14Z,17Z)-OH(12)/24:0); PA(20:5(5Z,8Z,10E,14Z,17Z)-OH(12)/24:1(15Z)); PA(20:5(5Z,8Z,10E,14Z,17Z)-OH(12)/2:0); PA(20:5(5Z,8Z,10E,14Z,17Z)-OH(12)/8:0); PA(20:5(5Z,8Z,10E,14Z,17Z)-OH(12)/a-13:0); PA(20:5(5Z,8Z,10E,14Z,17Z)-OH(12)/a-15:0); PA(20:5(5Z,8Z,10E,14Z,17Z)-OH(12)/a-17:0); PA(20:5(5Z,8Z,10E,14Z,17Z)-OH(12)/a-21:0); PA(20:5(5Z,8Z,10E,14Z,17Z)-OH(12)/a-25:0); PA(20:5(5Z,8Z,10E,14Z,17Z)-OH(12)/i-12:0); PA(20:5(5Z,8Z,10E,14Z,17Z)-OH(12)/i-13:0); PA(20:5(5Z,8Z,10E,14Z,17Z)-OH(12)/i-14:0); PA(20:5(5Z,8Z,10E,14Z,17Z)-OH(12)/i-15:0); PA(20:5(5Z,8Z,10E,14Z,17Z)-OH(12)/i-16:0); PA(20:5(5Z,8Z,10E,14Z,17Z)-OH(12)/i-17:0); PA(20:5(5Z,8Z,10E,14Z,17Z)-OH(12)/i-18:0); PA(20:5(5Z,8Z,10E,14Z,17Z)-OH(12)/i-19:0); PA(20:5(5Z,8Z,10E,14Z,17Z)-OH(12)/i-20:0); PA(20:5(5Z,8Z,10E,14Z,17Z)-OH(12)/i-21:0); PA(20:5(5Z,8Z,10E,14Z,17Z)-OH(12)/i-22:0); PA(20:5(5Z,8Z,10E,14Z,17Z)-OH(12)/i-24:0); PA(20:5(5Z,8Z,10E,14Z,17Z)-OH(12)/P-16:0); PA(20:5(5Z,8Z,11Z,14Z,16E)-OH(18)/10:0); PA(20:5(5Z,8Z,11Z,14Z,16E)-OH(18)/12:0); PA(20:5(5Z,8Z,11Z,14Z,16E)-OH(18)/13:0); PA(20:5(5Z,8Z,11Z,14Z,16E)-OH(18)/14:0); PA(20:5(5Z,8Z,11Z,14Z,16E)-OH(18)/14:1(9Z)); PA(20:5(5Z,8Z,11Z,14Z,16E)-OH(18)/15:0); PA(20:5(5Z,8Z,11Z,14Z,16E)-OH(18)/16:0); PA(20:5(5Z,8Z,11Z,14Z,16E)-OH(18)/16:1(9Z)); PA(20:5(5Z,8Z,11Z,14Z,16E)-OH(18)/17:0); PA(20:5(5Z,8Z,11Z,14Z,16E)-OH(18)/18:0); PA(20:5(5Z,8Z,11Z,14Z,16E)-OH(18)/18:1(11Z)); PA(20:5(5Z,8Z,11Z,14Z,16E)-OH(18)/18:1(9Z)); PA(20:5(5Z,8Z,11Z,14Z,16E)-OH(18)/18:2(9Z,11Z)); PA(20:5(5Z,8Z,11Z,14Z,16E)-OH(18)/18:2(9Z,12Z)); PA(20:5(5Z,8Z,11Z,14Z,16E)-OH(18)/18:3(6Z,9Z,12Z))

Protein: Acylglycerol kinase, mitochondrial (gene AGK, UniProt Q53H12, HMDBP08704, locus 7q34); also called HsMuLK, MuLK, Multi-substrate lipid kinase, Multiple substrate lipid kinase, hAGK (part 8 of 13)